A KEGG organism pathway
Organism: Sedimentibacter sp. MB35-C1 (Prokaryotes > Bacteria > other Bacillota > Sedimentibacter)
Genes are placed on KEGG's reference pathway by orthology. The organism may not use every step.
Only part of this genome's gene assignments is listed here.

Interactions and regulation (reference wiring, genes placed by orthology):
* Key: -> activation, -| inhibition, => induced expression, =| repressed expression, --- binding, -+- dissociation, ..> indirect effect, -/- lost interaction, ... state change.
* Orthophosphate is linked to the complex of pstA + pstC (relation type not given)
* Spermidine/Putrescine is linked to RBQ61_07495 [potB] (relation type not given)
* Molybdate is linked to modA (relation type not given)
* L-Arginine/L-Lysine/L-Histidine is linked to RBQ61_08340 [artR] (relation type not given)
* Ciprofloxacin/Norfloxacin/Moxifloxacin is linked to RBQ61_00665 [fluoroquinolone transport system ATP-binding protein] (relation type not given)
* Maltose/Maltodextrin is linked to ugpC (relation type not given)
* Betaine/Choline/L-Proline is linked to RBQ61_02535 [opuBD] (relation type not given)
* Galactose oligosaccharide/Cyclomaltodextrin/Maltodextrin is linked to ugpC (relation type not given)
* L-Valine/L-Leucine/L-Isoleucine is linked to RBQ61_03025 [livK] (relation type not given)
* Melibiose/Raffinose/Isomaltotriose is linked to ugpC (relation type not given)
* Mannitol/D-Sorbitol is linked to ugpC (relation type not given)
* D-Methionine is linked to the complex of RBQ61_01360 [metN] + RBQ61_01350 [metQ] (relation type not given)
* Sucrose/Maltose/alpha,alpha-Trehalose is linked to ugpC (relation type not given)
* Oligopeptide is linked to RBQ61_03210 [oppD]/RBQ61_09095 [oppD] (relation type not given)
* Cellobiose is linked to ugpC (relation type not given)
* alpha-1,5-L-Arabinobiose/alpha-1,5-L-Arabinotriose/alpha-1,5-L-Arabinotetraose is linked to ugpC (relation type not given)
* Chitobiose is linked to ugpC (relation type not given)
* D-Glucose/D-Mannose is linked to ugpC (relation type not given)
* Adenosine/Inosine/Uridine is linked to the complex of RBQ61_11675 [nupC] + RBQ61_16565 [nupA] + RBQ61_16560 [nupB] (relation type not given)
* Zinc cation is linked to RBQ61_03625 [znuB] (relation type not given)
* AI-2/D-Ribose/D-Xylose is linked to the complex of rbsC + rbsB (relation type not given)
* Biotin is linked to RBQ61_13475 [ecfA1] (relation type not given)

Genes:
* RBQ61_03025: ABC transporter substrate-binding protein [K01999]
* modA (RBQ61_01810): molybdate transport system substrate-binding protein [K02020]
* modA (RBQ61_11645): molybdate transport system substrate-binding protein [K02020]
* pstC (RBQ61_17015): phosphate transport system permease protein [K02037]
* pstA (RBQ61_17010): phosphate transport system permease protein [K02038]
* RBQ61_01360: ATP-binding cassette domain-containing protein [K02071]
* RBQ61_01350: MetQ/NlpA family ABC transporter substrate-binding protein [K02073]
* RBQ61_02535: ABC transporter permease [K05846]
* rbsD (RBQ61_08365): D-ribose pyranase [K06726; EC 5.4.99.62]
* ftsX (RBQ61_14380): cell division transport system permease protein [K09811]
* ftsE (RBQ61_14385): cell division transport system ATP-binding protein [K09812]
* RBQ61_03625: metal ABC transporter permease [K09816]
* ugpC (RBQ61_07165): multiple sugar transport system ATP-binding protein [K10112; EC 7.5.2.-]
* rbsB (RBQ61_08350): ribose transport system substrate-binding protein [K10439]
* rbsC (RBQ61_08355): ribose transport system permease protein [K10440]
* RBQ61_07495: ABC transporter permease [K11071]
* RBQ61_03210: ABC transporter ATP-binding protein [K15583]
* RBQ61_09095: ABC transporter ATP-binding protein [K15583]
* RBQ61_13475: energy-coupling factor transporter ATPase [K16786; EC 7.-.-.-]
* RBQ61_00665: ABC transporter ATP-binding protein [K16907; EC 7.6.2.-]
* abc-f (RBQ61_13245): lincosamide and streptogramin A transport system ATP-binding/permease protein [K19350]
* RBQ61_08340: amino acid ABC transporter ATP-binding protein [K23060; EC 7.4.2.1]
* RBQ61_16560: ABC transporter permease [K23535]
* RBQ61_11675: ABC transporter permease [K23536]
* RBQ61_16565: ABC transporter ATP-binding protein [K23537]

This pathway is ABC transporters - Sedimentibacter sp. MB35-C1.
KEGG pathway sedm02010
Class: Environmental Information Processing > Membrane transport
